AGORA2 Pseudomonas aeruginosa NCGM2 S1: Pentose phosphate pathway
Organism: Pseudomonas aeruginosa NCGM2 S1
21 reactions and 17 genes.
Reactions are grouped by the subsystem they have in other AGORA2 strains.

- FAD + D-gluconate => 2-Dehydro-D-gluconate + FADH2 in the cytoplasm. gluconate 2-dehydrogenase (acceptor) (EC 1.1.99.3), encoded by 1089456.5.peg.3254 or 1089456.5.peg.3255 or 1089456.5.peg.3253. MetaNetX MNXR82947.
- D-gluconate + NADP+ <=> 2-Dehydro-D-gluconate + H+ + NADPH in the cytoplasm. D-gluconate:NAPD oxidoreductase (EC 1.1.1.215), encoded by 1089456.5.peg.5068. MetaNetX MNXR6884.
- ATP + 2-deoxy-D-ribose => 2-deoxy-D-ribose 5-phosphate(2-) + ADP + H+ in the cytoplasm. Deoxyribokinase (EC 2.7.1.15), encoded by 1089456.5.peg.2849. Rhea 30874; KEGG R02750; MetaNetX MNXR97781.
- Sedoheptulose 1,7-bisphosphate <=> Dihydroxyacetone phosphate + D-Erythrose 4-phosphate in the cytoplasm. Sedoheptulose 1,7-bisphosphate D-glyceraldehyde-3-phosphate-lyase (EC 4.1.2.13), encoded by 1089456.5.peg.5616. MetaNetX MNXR2186.
- Glyceraldehyde 3-phosphate + Sedoheptulose 7-phosphate <=> D-Erythrose 4-phosphate + D-Fructose 6-phosphate in the cytoplasm. Transaldolase (EC 2.2.1.2), encoded by 1089456.3.3878_41.peg. KEGG R01827; MetaNetX MNXR104715.
- D-Erythrose 4-phosphate + D-xylulose 5-phosphate(2-) <=> D-Fructose 6-phosphate + Glyceraldehyde 3-phosphate in the cytoplasm. Transketolase (EC 2.2.1.1), encoded by 1089456.3.5617_42.peg. KEGG R01830; MetaNetX MNXR104869.
- alpha-D-Ribose 5-phosphate + D-xylulose 5-phosphate(2-) <=> Glyceraldehyde 3-phosphate + Sedoheptulose 7-phosphate in the cytoplasm. Transketolase (EC 2.2.1.1), encoded by 1089456.3.5617_42.peg. MetaNetX MNXR104868.
- beta-D-glucose 6-phosphate + NADP+ <=> 6-phospho-D-glucono-1,5-lactone + H+ + NADPH in the cytoplasm. beta-D-Glucose-6-phosphateNADP+ 1-oxoreductase (EC 1.1.1.49), encoded by 1089456.3.4268_46.peg. MetaNetX MNXR2456.
- 6-phospho-D-glucono-1,5-lactone + H2O => 6-Phospho-D-gluconate + H+ in the cytoplasm. 6-Phosphogluconolactonase (EC 3.1.1.31), encoded by 1089456.3.4267_31.peg. Rhea 12559; KEGG R02035; MetaNetX MNXR102539.
- 6-Phospho-D-gluconate => 2-Dehydro-3-deoxy-D-gluconate 6-phosphate + H2O in the cytoplasm. 6-phosphogluconate dehydratase (EC 4.2.1.12), encoded by 1089456.3.4281_2.peg. MetaNetX MNXR1874.
- 2-Dehydro-3-deoxy-D-gluconate 6-phosphate => Glyceraldehyde 3-phosphate + Pyruvate in the cytoplasm. 2-dehydro-3-deoxy-phosphogluconate aldolase (EC 4.1.2.14), no gene assigned.
- D-Glucose 6-phosphate + NADP+ => 6-phospho-D-glucono-1,5-lactone + H+ + NADPH in the cytoplasm. glucose 6-phosphate dehydrogenase, encoded by 1089456.3.4268_46.peg.
- D-glucose [periplasm] + H2O [periplasm] + Ubiquinone-8 [cytoplasm] => D-gluconate [periplasm] + H+ [periplasm] + Ubiquinol-8 [cytoplasm]. Glucose dehydrogenase (ubiquinone-8 as acceptor), periplasmatic, no gene assigned.
- ATP + D-gluconate => 6-Phospho-D-gluconate + ADP + H+ in the cytoplasm. gluconokinase (EC 2.7.1.12), encoded by 1089456.5.peg.3310. Rhea 19436; KEGG R01737; MetaNetX MNXR100390.
- beta D-glucose + Menaquinone 8 <=> Gluconolactone + Menaquinol 8 in the cytoplasm. beta-D-Glucose:quinone 1-oxoreductase (menaquinone), encoded by 1089456.3.3276_17.peg.
- beta D-glucose + Ubiquinone-8 => Gluconolactone + Ubiquinol-8 in the cytoplasm. beta-D-Glucose:quinone 1-oxoreductase (ubiquinone), irreversible, encoded by 1089456.3.3276_17.peg.
- ATP + D-ribose => ADP + H+ + alpha-D-Ribose 5-phosphate in the cytoplasm. Ribokinase (EC 2.7.1.15), encoded by 1089456.5.peg.2849. MetaNetX MNXR103431.
- ATP + alpha-D-Ribose 5-phosphate <=> AMP + H+ + 5-Phospho-alpha-D-ribose 1-diphosphate in the cytoplasm. Phosphoribosylpyrophosphate Synthetase (EC 2.7.6.1), encoded by 1089456.5.peg.913. MetaNetX MNXR103215.
- D-ribulose 5-phosphate(2-) <=> D-xylulose 5-phosphate(2-) in the cytoplasm. Ribulose 5-Phosphate 3-Epimerase (EC 5.1.3.1), encoded by 1089456.5.peg.5556. KEGG R01529; MetaNetX MNXR104083.
- phosphate + D-xylulose 5-phosphate(2-) => Acetyl phosphate + Glyceraldehyde 3-phosphate + H2O in the cytoplasm. D-Xylulose 5-phosphate D-glyceraldehyde-3-phosphate-lyase (EC 4.1.2.22), encoded by 1089456.5.peg.4724. MetaNetX MNXR79509.
- ATP + D-xylulose => ADP + H+ + D-xylulose 5-phosphate(2-) in the cytoplasm. Xylulokinase (EC 2.7.1.17), encoded by 1089456.5.peg.3330. KEGG R01639; MetaNetX MNXR105255.

Genes: 1089456.5.peg.3254, 1089456.5.peg.3255, 1089456.5.peg.3253, 1089456.5.peg.2849, 1089456.3.4281_2.peg, 1089456.5.peg.5616, 1089456.3.4268_46.peg, 1089456.5.peg.5068, 1089456.5.peg.3310, 1089456.3.3276_17.peg, 1089456.3.4267_31.peg, 1089456.5.peg.913, 1089456.5.peg.5556, 1089456.3.3878_41.peg, 1089456.3.5617_42.peg, 1089456.5.peg.4724, 1089456.5.peg.3330